Reactions with no subsystem in Denitrovibrio acetiphilus (strain DSM 12809 / N2460) (part 4 of 4)
Subsystem of Path2Models BMID000000141457, a genome-scale metabolic model of Denitrovibrio acetiphilus (strain DSM 12809 / N2460). It holds 551 reactions and 387 genes.

412. MNXR62621_i
   H(+) + Fe(2+) + hydrogen peroxide <=> Fe(3+) + H2O + hydroxyl  (intracellular)

413. MNXR62372_i
   H(+) + 8-oxo-dGTP <=> dGTP(3-) + hydroxyl  (intracellular)

414. MNXR62371_i
   H(+) + 8-oxo-GTP <=> GTP + hydroxyl  (intracellular)

415. rubredoxin:superoxide oxidoreductase, EC 1.15.1.2
   2 H(+) + superoxide + a reduced rubredoxin <=> hydrogen peroxide + an oxidized rubredoxin  (intracellular)
   Genes: MetaCyc_GHC2_876_MONOMER

416. MNXR22261_i, EC 1.4.3.19
   H(+) + 2-iminoacetate + hydrogen peroxide <=> glycine + dioxygen  (intracellular)

417. MNXR20389_i, EC 1.4.4.2
   glycine + a [glycine-cleavage complex H protein] N6-lipoyl-L-lysine <=> a [glycine-cleavage complex H protein] N6-aminomethyldihydrolipoyl-L-lysine + CO(2)  (intracellular)

418. MNXR24112_i, EC 1.2.4.1
   H(+) + pyruvate + a [pyruvate dehydrogenase E2 protein] N6-lipoyl-L-lysine <=> CO(2) + a [pyruvate dehydrogenase E2 protein] N6-S-acetyldihydrolipoyl-L-lysine  (intracellular)

419. MNXR62612_i
   Thiamine diphosphate + a [pyruvate dehydrogenase E2 protein] N6-S-acetyldihydrolipoyl-L-lysine <=> a [pyruvate dehydrogenase E2 protein] N6-lipoyl-L-lysine + 2-Hydroxyethyl-ThPP  (intracellular)

420. 2-Acetolactate pyruvate-lyase (carboxylating), EC 2.2.1.6
   pyruvate + 2-Hydroxyethyl-ThPP <=> H(+) + 2-acetyllactate + Thiamine diphosphate  (intracellular)
   Genes: Dacet_0415 or Dacet_0416

421. R03758, EC 1.1.1.103
   2 H(+) + L-2-amino-3-oxobutanoate <=> ammonioacetone + CO(2)  (intracellular)

422. MNXR3069_i, EC 1.1.1.42
   D-threo-isocitrate(3-) + NADP(+) <=> CO(2) + 2-oxoglutarate + NADPH  (intracellular)
   Genes: MetaCyc_GHC2_2379_MONOMER

423. MNXR5632_i, EC 1.1.1.-, 1.1.1.42
   H(+) + oxalatosuccinate(3-) + NADPH <=> D-threo-isocitrate(3-) + NADP(+)  (intracellular)
   Genes: MetaCyc_GHC2_2379_MONOMER

424. MNXR444_i, EC 4.2.1.3
   H2O + cis-aconitate(3-) <=> D-threo-isocitrate(3-)  (intracellular)

425. RXN-14047
   citrate <=> D-threo-isocitrate(3-)  (intracellular)
   Genes: MetaCyc_GHC2_2058_MONOMER or MetaCyc_GHC2_2385_MONOMER

426. MNXR23192_i
   H(+) + HSO(3)(-) <=> HSO(3)(-)  (intracellular)

427. MNXR61916_i, EC 1.12.2.1
   2 H(+) + ferrocytochrome c3 <=> an oxidized cytochrome c3 + 2 H2  (intracellular)
   Genes: MetaCyc_GHC2_1233_MONOMER or MetaCyc_GHC2_2590_MONOMER

428. MNXR57496_i, EC 1.11.1.11
   H(+) + ascorbate + L-dehydroascorbate <=> 2 Ascorbate radical  (intracellular)

429. MNXR56782_i, EC 1.11.1.11
   2 H2O + 2 Ascorbate radical <=> 2 H(+) + 2 ascorbate + hydrogen peroxide  (intracellular)

430. MNXR22154_i, EC 1.11.1.11
   H(+) + 2 ascorbate + hydrogen peroxide <=> ascorbate + 2 H2O + L-dehydroascorbate  (intracellular)

431. MNXR22392_i
   H(+) + H2O + L-dehydroascorbate <=> dehydroascorbate (bicyclic form)  (intracellular)

432. MNXR22397_i
   3 H(+) + cyclic-2,3-O-oxalyl-L-threonate <=> dehydroascorbate (bicyclic form)  (intracellular)

433. MNXR22391_i
   H(+) + 2,3-diketogulonate <=> dehydroascorbate (bicyclic form)  (intracellular)

434. MNXR22393_i
   3 H(+) + L-threonate + oxalate(2-) <=> hydrogen peroxide + dehydroascorbate (bicyclic form)  (intracellular)

435. MNXR61490_i, EC 2.1.1.74
   H(+) + a tRNA containing 5-methyluridine54 + (6S)-5,6,7,8-tetrahydrofolate + FAD <=> (6R)-5,10-methylenetetrahydrofolate + FADH2 + a tRNA uridine54  (intracellular)
   Genes: MetaCyc_GHC2_863_MONOMER

436. MNXR22557_i
   pyruvate + hydroxylamine <=> H2O + pyruvate oxime  (intracellular)

437. Formyl-L-methionyl peptide amidohydrolase, EC 3.5.1.88
   H2O + formyl-L-methionyl peptide <=> H(+) + formate + methionyl peptide  (intracellular)
   Genes: MetaCyc_GHC2_28_MONOMER or MetaCyc_GHC2_2295_MONOMER

438. Itaconate:CoA ligase (GDP-forming), EC 6.2.1.4
   H(+) + CoA + itaconate(2-) + GTP <=> itaconyl-CoA(5-) + GDP(2-) + phosphate  (intracellular)
   Genes: MetaCyc_GHC2_2376_MONOMER

439. MNXR63988_i, EC 1.17.4.-
   H2O + dGDP + an oxidized NrdH glutaredoxin-like protein <=> GDP(2-) + a reduced NrdH glutaredoxin-like protein  (intracellular)

440. MNXR63987_i, EC 1.17.4.-
   H2O + dADP + an oxidized NrdH glutaredoxin-like protein <=> ADP + a reduced NrdH glutaredoxin-like protein  (intracellular)

441. MNXR62119_i, EC 1.17.4.-
   CDP + an oxidized NrdH glutaredoxin-like protein <=> H2O + dCDP + a reduced NrdH glutaredoxin-like protein  (intracellular)

442. MNXR63986_i, EC 1.17.4.-
   UDP + a reduced NrdH glutaredoxin-like protein <=> H2O + dUDP + an oxidized NrdH glutaredoxin-like protein  (intracellular)

443. MNXR55552_i, EC 2.7.6.5
   H(+) + guanosine 3',5'-bis(diphosphate) + AMP <=> ATP + GDP(2-)  (intracellular)
   Genes: MetaCyc_GHC2_530_MONOMER

444. MNXR22800_i
   2 a biotinylated [BCCP monomer] <=> a biotinylated [BCCP dimer]  (intracellular)

445. MNXR61613_i, EC 2.7.3.9
   pyruvate + 3'-phospho-L-histidine <=> a [protein]-L-histidine + phosphoenolpyruvate  (intracellular)
   Genes: MetaCyc_GHC2_1332_MONOMER

446. MNXR19579_i, EC 2.7.13.3
   H(+) + a protein N-phospho-L-histidine + ADP <=> ATP + a [protein]-L-histidine  (intracellular)
   Genes: MetaCyc_GHC2_345_MONOMER or MetaCyc_GHC2_525_MONOMER or MetaCyc_GHC2_1107_MONOMER or MetaCyc_GHC2_1485_MONOMER or MetaCyc_GHC2_2095_MONOMER or MetaCyc_GHC2_2353_MONOMER or MetaCyc_GHC2_2773_MONOMER or MetaCyc_GHC2_2857_MONOMER or MetaCyc_GHC2_2994_MONOMER or MetaCyc_GHC2_1598_MONOMER

447. MNXR61828_i, EC 2.5.1.57
   H2O + phosphoenolpyruvate + an N-acyl-D-mannosamine 6-phosphate <=> N-acylneuraminate 9-phosphate + phosphate  (intracellular)
   Genes: MetaCyc_GHC2_459_MONOMER or MetaCyc_GHC2_641_MONOMER

448. citrate hydroxymutase, EC 4.2.1.3
   isocitrate(3-) <=> citrate  (intracellular)
   Genes: Dacet_2028 or Dacet_2353

449. 3-isopropylmalate dehydratase, EC 4.2.1.33
   (2S)-2-isopropylmalate(2-) <=> (2R,3S)-3-isopropylmalate(2-)  (intracellular)
   Genes: Dacet_2814 or Dacet_2813 or MetaCyc_GHC2_2860_MONOMER or MetaCyc_GHC2_2861_MONOMER

450. MNXR19655_i, EC 3.1.22.4
   DNA combined with exogenous DNA to form a recombinational junction <=> resolution of recombinational junction formation of two intact strands  (intracellular)
   Genes: MetaCyc_GHC2_483_MONOMER

451. MNXR62354_i, EC 2.4.1.227
   H(+) + N-acetylmuramoyl-L-alanyl-D-glutamyl-L-lysyl-D-alanine-diphosphoundecaprenyl-N-acetylglucosamine + UDP <=> N-acetylmuramoyl-L-alanyl-γ-D-glutamyl-L-lysyl- D-alanyl-diphosphoundecaprenol + UDP-N-acetyl-alpha-D-glucosamine(2-)  (intracellular)
   Genes: MetaCyc_GHC2_2233_MONOMER

452. MNXR37391_i, EC 2.7.8.13
   ditrans,octacis-undecaprenyl phosphate + UDP-N-acetylmuramoyl-L-alanyl-γ-D-glutamyl-L-lysyl-D-alanine <=> N-acetylmuramoyl-L-alanyl-γ-D-glutamyl-L-lysyl- D-alanyl-diphosphoundecaprenol + UMP(2-)  (intracellular)
   Genes: MetaCyc_GHC2_2236_MONOMER

453. MNXR36198_i, EC 2.7.8.13
   UDP-N-acetylmuramoyl-L-alanyl-gamma-D-glutamyl-L-lysyl-D-alanyl-D-alanine(3-) + ditrans,octacis-undecaprenyl phosphate <=> undecaprenyldiphosphonato-N-acetylmuramoyl-L-alanyl-D-gamma-glutamyl-L-lysyl-D-alanyl-D-alanine + UMP(2-)  (intracellular)
   Genes: MetaCyc_GHC2_2236_MONOMER

454. MNXR62269_i, EC 2.7.8.-
   UDP-N-acetylmuramoyl-L-alanyl-D-glutamyl-6-carboxy-L-lysyl-D-alanyl-D-alanine + trans,octacis-decaprenyl phosphate <=> N-acetylmuramoyl-pentapeptide-diphospho-decaprenol + UMP(2-)  (intracellular)
   Genes: MetaCyc_GHC2_2236_MONOMER

455. MNXR62270_i, EC 2.4.1.227
   H(+) + N-acetylglucosamine--N-acetylmuramyl-(pentapeptide) pyrophosphoryl-decaprenol + UDP <=> N-acetylmuramoyl-pentapeptide-diphospho-decaprenol + UDP-N-acetyl-alpha-D-glucosamine(2-)  (intracellular)
   Genes: MetaCyc_GHC2_2233_MONOMER

456. RXN-14025
   UMP(2-) + H2O <=> uridine + phosphate  (intracellular)
   Genes: MetaCyc_GHC2_1395_MONOMER or MetaCyc_GHC2_1112_MONOMER or MetaCyc_GHC2_2608_MONOMER

457. MNXR62919_i, EC 3.1.3.27
   H2O + phosphatidylglycerophosphate (1-octadecenoyl(9Z), 2-palmitoyl) <=> phosphate + 1-18:1-2-16:0-phosphatidylglycerol  (intracellular)
   Genes: MetaCyc_GHC2_2837_MONOMER

458. MNXR63871_i
   ADP + single-stranded DNA + phosphate <=> a supercoiled duplex DNA + ATP  (intracellular)
   Genes: MetaCyc_GHC2_1305_MONOMER or MetaCyc_GHC2_1440_MONOMER or MetaCyc_GHC2_1474_MONOMER or MetaCyc_GHC2_1496_MONOMER or MetaCyc_GHC2_2424_MONOMER or MetaCyc_GHC2_2815_MONOMER

459. Adenosine 3',5'-bisphosphate 3'-phosphohydrolase, EC 3.1.3.7
   H2O + adenosine 3',5'-bisphosphate <=> AMP + phosphate  (intracellular)
   Genes: MetaCyc_GHC2_2795_MONOMER

460. MNXR63669_i, EC 2.4.1.25
   limit dextrin <=> a limit dextrin with short branches  (intracellular)
   Genes: MetaCyc_GHC2_445_MONOMER

461. MNXR19762_i, EC 3.2.1.33
   beta-D-glucose + a debranched limit dextrin <=> a limit dextrin with short branches + H2O  (intracellular)

462. MNXR62026_i, EC 2.1.2.9
   (6S)-5,6,7,8-tetrahydrofolate + N-formylmethionyl-tRNA(fMet) <=> 10-formyltetrahydrofolate(2-) + L-methionyl-tRNA(fMet)  (intracellular)
   Genes: MetaCyc_GHC2_2791_MONOMER

463. MNXR63884_i, EC 3.2.1.33
   H2O + limit dextrin <=> alpha-maltotetraose + a debranched limit dextrin  (intracellular)

464. MNXR37839_i, EC 2.4.1.1
   alpha-D-glucose 1-phosphate(2-) <=> a debranched limit dextrin + phosphate  (intracellular)
   Genes: MetaCyc_GHC2_1366_MONOMER

465. MNXR39730_i, EC 2.4.1.25
   beta-D-glucose + alpha-maltotetraose <=> alpha-maltotriose + beta-maltose  (intracellular)
   Genes: MetaCyc_GHC2_445_MONOMER

466. MNXR39720_i, EC 3.2.1.20
   H2O + alpha-maltotriose <=> beta-maltose + alpha-D-glucose  (intracellular)

467. MNXR62566_i, EC 2.4.1.25
   linear maltodextrin + alpha-D-glucose <=> linear maltodextrin + beta-maltose  (intracellular)
   Genes: MetaCyc_GHC2_445_MONOMER

468. 1,4-alpha-D-Glucan:orthophosphate alpha-D-glucosyltransferase, EC 2.4.1.1
   linear maltodextrin + phosphate <=> linear maltodextrin + alpha-D-glucose 1-phosphate(2-)  (intracellular)
   Genes: MetaCyc_GHC2_1366_MONOMER

469. MNXR37629_i, EC 2.4.1.1
   a long-linear glucan + phosphate <=> a long-linear glucan + alpha-D-glucose 1-phosphate(2-)  (intracellular)
   Genes: MetaCyc_GHC2_1366_MONOMER

470. MNXR22483_i, EC 2.4.1.25
   a long-linear glucan + alpha-D-glucose <=> a short glucan  (intracellular)
   Genes: MetaCyc_GHC2_445_MONOMER

471. MNXR37145_i, EC 2.4.1.1
   alpha-maltotetraose + alpha-D-glucose 1-phosphate(2-) <=> glycogen + phosphate  (intracellular)
   Genes: MetaCyc_GHC2_1366_MONOMER

472. MNXR61973_i, EC 2.4.1.1
   limit dextrin + alpha-D-glucose 1-phosphate(2-) <=> glycogen + phosphate  (intracellular)
   Genes: MetaCyc_GHC2_1366_MONOMER

473. MNXR39737_i, EC 2.4.1.1
   alpha-maltotriose + alpha-D-glucose 1-phosphate(2-) <=> alpha-maltotetraose + phosphate  (intracellular)
   Genes: MetaCyc_GHC2_1366_MONOMER

474. MNXR37560_i, EC 2.4.1.1
   a linear malto-oligosaccharide + phosphate <=> a linear malto-oligosaccharide + alpha-D-glucose 1-phosphate(2-)  (intracellular)
   Genes: MetaCyc_GHC2_1366_MONOMER

475. MNXR63885_i, EC 2.4.1.1
   phosphate + alpha-D-glucose <=> alpha-D-glucose 1-phosphate(2-) + alpha-D-glucose  (intracellular)
   Genes: MetaCyc_GHC2_1366_MONOMER

476. MNXR61972_i, EC 2.4.1.21
   ADP + alpha-D-glucose <=> ADP-D-glucose + alpha-D-glucose  (intracellular)
   Genes: MetaCyc_GHC2_49_MONOMER or MetaCyc_GHC2_443_MONOMER

477. MNXR14470_i, EC 3.2.1.-, 3.2.1.20, 3.2.1.3
   H2O + nigerose <=> 2 alpha-D-glucose  (intracellular)
   Genes: MetaCyc_GHC2_441_MONOMER or MetaCyc_GHC2_446_MONOMER or MetaCyc_GHC2_992_MONOMER or MetaCyc_GHC2_1151_MONOMER

478. MNXR37313_i
   beta-D-glucose 1-phosphate(2-) <=> alpha-D-glucose 1-phosphate(2-)  (intracellular)

479. MNXR62592_i, EC 2.4.1.25
   alpha-maltotriose + glucan <=> D-glucopyranose + glucan  (intracellular)
   Genes: MetaCyc_GHC2_445_MONOMER

480. MNXR24087_i, EC 3.1.3.-
   H2O + a protein L-serine phosphate <=> a [protein]-L-serine + phosphate  (intracellular)
   Genes: MetaCyc_GHC2_2580_MONOMER or MetaCyc_GHC2_2749_MONOMER

481. Nucleoside-2',3'-cyclic-phosphate 3'-nucleotidohydrolase, EC 3.1.4.16
   H2O + a nucleoside 2',3'-cyclic phosphate <=> H(+) + nucleoside 3'-phosphate  (intracellular)
   Genes: MetaCyc_GHC2_1947_MONOMER

482. MNXR24544_i, EC 2.3.1.-
   a (R)-3-hydroxylignoceroyl-[acp] <=> a trans-tetracos-2-enoyl-[acp] + H2O  (intracellular)

483. MNXR24494_i, EC 2.3.1.-
   a (R)-3-hydroxyarachidoyl-[acp] <=> a trans-eicos-2-enoyl-[acp] + H2O  (intracellular)

484. MNXR62102_i, EC 2.5.1.17
   ATP + cob(I)yrinate a,c-diamide <=> adenosylcob(III)yrinate a,c-diamide + triphosphate(4-)  (intracellular)
   Genes: MetaCyc_GHC2_1167_MONOMER

485. MNXR49662_i, EC 3.2.1.4
   cellodextrin <=> cellulose + H2O  (intracellular)
   Genes: MetaCyc_GHC2_441_MONOMER or MetaCyc_GHC2_446_MONOMER or MetaCyc_GHC2_992_MONOMER or MetaCyc_GHC2_1151_MONOMER

486. MNXR63856_i
   sn-glycerol 1-phosphate(2-) + a diacylglycerol prolipoprotein <=> a prolipoprotein + sn-glycerol 3-phosphate(2-)  (intracellular)
   Genes: MetaCyc_GHC2_2571_MONOMER

487. MNXR62032_i, EC 5.1.99.1
   (S)-methylmalonyl-CoA <=> (R)-methylmalonyl-CoA  (intracellular)
   Genes: MetaCyc_GHC2_2464_MONOMER

488. MNXR48354_i, EC 5.4.99.12
   a tRNA pseudouridine38-40 <=> a tRNA uridine38-40  (intracellular)
   Genes: MetaCyc_GHC2_9_MONOMER or MetaCyc_GHC2_1361_MONOMER or MetaCyc_GHC2_3009_MONOMER

489. MNXR9565_i, EC 1.14.11.34
   H(+) + H2O + guanidine + (S)-1-pyrroline-5-carboxylate <=> H(+) + N(omega)-hydroxyarginine  (intracellular)

490. MNXR63857_i, EC 2.4.2.43
   2 4-amino-4-deoxy-alpha-L-arabinopyranosyl ditrans,octacis-undecaprenyl phosphate + Kdo2-lipid A(6-) <=> (beta-L-Ara4N)2-(KDO)2-lipid A(2-) + 2 ditrans,octacis-undecaprenyl phosphate  (intracellular)
   Genes: MetaCyc_GHC2_1076_MONOMER

491. MNXR61929_i, EC 4.1.99.3
   cyclobutadipyrimidine <=> DNA-Adjacent-Pyrimidines  (intracellular)
   Genes: MetaCyc_GHC2_1041_MONOMER

492. MNXR24216_i, EC 3.2.2.20
   3-methyladenine + a DNA containing a purinic site <=> a DNA with alkylated adenine + H2O  (intracellular)
   Genes: MetaCyc_GHC2_1736_MONOMER

493. MNXR37671_i, EC 2.4.1.13
   H(+) + sucrose + ribonucleoside diphosphate <=> keto-D-fructose + a nucleoside diphosphate-glucose  (intracellular)
   Genes: MetaCyc_GHC2_2992_MONOMER

494. ATP:3'-dephospho-CoA 5-triphosphoribosyltransferase, EC 2.7.8.25
   adenine + 2'-(5''-triphosphoribosyl)-3'-dephospho-CoA <=> ATP + 3'-dephospho-CoA(2-)  (intracellular)
   Genes: MetaCyc_GHC2_1600_MONOMER

495. MNXR63326_i
   H2O + 1D-myo-inositol (2) monophosphate <=> myo-inositol + phosphate  (intracellular)

496. MNXR62244_i, EC 3.1.3.25
   myo-inositol + phosphate <=> 1D-myo-inositol (5)-monophosphate + H2O  (intracellular)
   Genes: MetaCyc_GHC2_1535_MONOMER

497. MNXR58022_i, EC 3.1.3.25
   H2O + 1D-myo-inositol 6-phosphate(2-) <=> myo-inositol + phosphate  (intracellular)
   Genes: MetaCyc_GHC2_1535_MONOMER

498. MNXR37344_i, EC 3.1.3.25
   H2O + myo-inositol monophosphate <=> myo-inositol + phosphate  (intracellular)
   Genes: MetaCyc_GHC2_1535_MONOMER

499. MNXR19648_i, EC 3.1.21.2
   an AP(apurinic or apyrimidinic) site created by glycosylic bond cleavage <=> AP site removed from DNA  (intracellular)
   Genes: MetaCyc_GHC2_1534_MONOMER

500. MNXR24217_i, EC 3.2.1.-
   a peptidoglycan polymer <=> a peptidoglycan polymer with GlcNAc end + a peptidoglycan polymer with 1,6-anhydromuropeptide end  (intracellular)
   Genes: MetaCyc_GHC2_450_MONOMER

501. MNXR61838_i, EC 5.99.1.3
   ATP + double-stranded DNA <=> a negatively supercoiled DNA + ADP + phosphate  (intracellular)
   Genes: MetaCyc_GHC2_2918_MONOMER or MetaCyc_GHC2_2919_MONOMER

502. MNXR20040_i, EC 5.99.1.2
   a negatively supercoiled DNA <=> a relaxed DNA  (intracellular)
   Genes: MetaCyc_GHC2_862_MONOMER

503. MNXR61873_i, EC 3.1.1.29
   H2O + N-substituted aminoacyl-tRNA <=> an N-substituted amino acid + polynucleotide  (intracellular)
   Genes: MetaCyc_GHC2_72_MONOMER

504. MNXR62606_i, EC 3.1.1.29
   H2O + Asn-tRNA(Asn) <=> 2 H(+) + L-asparagine zwitterion + tRNA(Asn)  (intracellular)
   Genes: MetaCyc_GHC2_72_MONOMER

505. MNXR20666_i, EC 3.1.3.48
   H2O + a protein-L-tyrosine phosphate <=> a [protein]-L-tyrosine + phosphate  (intracellular)
   Genes: MetaCyc_GHC2_1545_MONOMER or MetaCyc_GHC2_2146_MONOMER

506. MNXR24228_i, EC 3.5.1.28
   GlcNAc-1,6-anhMurNAc-L-Ala-γ-D-Glu-DAP-D-Ala + H2O <=> N-acetyl-β-D-glucosamine(anhydrous)-N-acetylmuramate + L-alanyl-gamma-D-glutamyl-meso-diaminopimelate-D-alanine  (intracellular)
   Genes: MetaCyc_GHC2_2884_MONOMER

507. D-glycero-beta-D-manno-heptose-7-phosphate aldose-ketose-isomerase, EC 5.3.1.28
   sedoheptulose 7-phosphate(2-) <=> D-glycero-D-manno-heptose 7-phosphate  (intracellular)
   Genes: MetaCyc_GHC2_259_MONOMER

508. MNXR19906_i, EC 3.4.21.88
   cleaved repressor LexA <=> repressor LexA  (intracellular)
   Genes: MetaCyc_GHC2_1388_MONOMER

509. MNXR63918_i, EC 3.1.2.-
   H2O + 3-trans,5-cis-tetradecadienoyl-CoA <=> H(+) + CoA + 3-trans,5-cis-tetradecadienoate  (intracellular)

510. MNXR63919_i
   3-trans,5-cis-tetradecadienoyl-CoA <=> 2-trans,5-cis-tetradecadienoyl-CoA  (intracellular)

511. MNXR24269_i
   H2O + 2-trans,5-cis-tetradecadienoyl-CoA <=> 3-hydroxy-5-cis-tetradecenoyl-CoA  (intracellular)
   Genes: MetaCyc_GHC2_2583_MONOMER or MetaCyc_GHC2_2981_MONOMER or MetaCyc_GHC2_2982_MONOMER

512. MNXR20792_i
   (S)-4,5-dihydroxypentane-2,3-dione <=> (2S,4S)-2-methyl-2,4-dihydroxydihydrofuran-3-one  (intracellular)

513. MNXR20794_i
   H2O + (2S,4S)-2-methyl-2,4-dihydroxydihydrofuran-3-one <=> (2S,4S)-2-methyl-2,3,3,4-tetrahydroxytetrahydrofuran  (intracellular)

514. MNXR20028_i, EC 4.2.99.18
   a 3'-terminal unsaturated sugar + a 5'-phosphopolynucleotide <=> a DNA containing abasic site  (intracellular)
   Genes: MetaCyc_GHC2_2435_MONOMER or MetaCyc_GHC2_2753_MONOMER

515. MNXR24138_i, EC 4.2.99.18
   a DNA containing a apyrimidinic site <=> a damaged DNA pyrimidine  (intracellular)
   Genes: MetaCyc_GHC2_2435_MONOMER or MetaCyc_GHC2_2753_MONOMER

516. MNXR62124_i
   (S)-4,5-dihydroxypentane-2,3-dione <=> (2R,4S)-2-methyl-2,4-dihydroxydihydrofuran-3-one  (intracellular)

517. MNXR62125_i
   H2O + (2R,4S)-2-methyl-2,4-dihydroxydihydrofuran-3-one <=> (2R,4S)-2-methyltetrahydrofuran-2,3,3,4-tetrol  (intracellular)

518. MNXR62348_i, EC 3.4.16.4
   a peptidoglycan dimer (meso-diaminopimelate containing) + 2 H2O <=> a peptidoglycan with D,D cross-links (meso-diaminopimelate containing) + 2 D-alanine zwitterion + Undecaprenyl diphosphate  (intracellular)
   Genes: MetaCyc_GHC2_2239_MONOMER

519. MNXR21182_i
   4 H2O + 2 a peptidoglycan dimer (mycobacteria) <=> H(+) + a peptidoglycan with D,D cross-links (mycobacteria) + 4 D-alanine zwitterion + ω, mono-trans,octa-cis-decaprenyl diphosphate  (intracellular)

520. MNXR21372_i, EC 2.4.1.-
   H(+) + ω, mono-trans,octa-cis-decaprenyl diphosphate + a peptidoglycan dimer (mycobacteria) <=> 2 N-acetylglucosamine--N-acetylmuramyl-(pentapeptide) pyrophosphoryl-decaprenol  (intracellular)

521. MNXR21181_i
   4 H2O + 2 a peptidoglycan dimer (mycobacteria) <=> H(+) + a peptidoglycan with L,D cross-links (mycobacteria) + 4 D-alanine zwitterion + ω, mono-trans,octa-cis-decaprenyl diphosphate  (intracellular)

522. MNXR62347_i, EC 2.4.1.129
   H(+) + a peptidoglycan dimer (S. aureus) + Undecaprenyl diphosphate <=> 2 undecaprenyldiphospho-N-acetyl-(N-acetylglucosaminyl)muramoyl-L-alanyl-D-isoglutaminyl-(glycyl)5-L-lysyl-D-alanyl-D-alanine  (intracellular)
   Genes: MetaCyc_GHC2_1280_MONOMER or MetaCyc_GHC2_2239_MONOMER

523. MNXR62357_i, EC 2.4.1.129
   H(+) + a peptidoglycan dimer (E. faeciums) + Undecaprenyl diphosphate <=> 2 N-acetylmuramoyl-L-alanyl-D-isoglutaminyl-N-(β-D-asparaginyl)-L-lysyl-D-alanyl-D-alanine-diphosphoundecaprenyl-N-acetylglucosamine  (intracellular)
   Genes: MetaCyc_GHC2_1280_MONOMER or MetaCyc_GHC2_2239_MONOMER

524. MNXR61525_i, EC 2.4.1.129
   undecaprenyldiphosphonato-N-acetyl-(N-acetylglucosaminyl)muramoyl-L-alanyl-gamma-D-glutamyl-L-lysyl-D-alanyl-D-alanine + peptidoglycan <=> peptidoglycan + Undecaprenyl diphosphate  (intracellular)
   Genes: MetaCyc_GHC2_1280_MONOMER or MetaCyc_GHC2_2239_MONOMER

525. MNXR63920_i, EC 2.4.1.129
   H(+) + a peptidoglycan dimer (meso-diaminopimelate containing) + Undecaprenyl diphosphate <=> 2 N-acetylmuramoyl-L-alanyl-D-glutamyl-meso-2,6-diaminopimelyl-D-alanyl-D-alanine-diphosphoundecaprenyl-N-acetylglucosamine  (intracellular)
   Genes: MetaCyc_GHC2_1280_MONOMER or MetaCyc_GHC2_2239_MONOMER

526. MNXR62355_i, EC 2.4.1.129
   H(+) + a peptidoglycan dimer (tetrapeptide) + Undecaprenyl diphosphate <=> 2 N-acetylmuramoyl-L-alanyl-D-isoglutaminyl-N-(β-D-asparaginyl)-L-lysyl-D-alanine-diphosphoundecaprenyl-N-acetylglucosamine  (intracellular)
   Genes: MetaCyc_GHC2_1280_MONOMER or MetaCyc_GHC2_2239_MONOMER

527. MNXR2316_i, EC 6.3.3.2
   (6R)-5,10-methenyltetrahydrofolate + ADP + phosphate <=> (6S)-5-formyltetrahydrofolate(2-) + ATP  (intracellular)
   Genes: MetaCyc_GHC2_1948_MONOMER

528. RXN-14026
   CMP + H2O <=> cytidine + phosphate  (intracellular)
   Genes: MetaCyc_GHC2_1395_MONOMER or MetaCyc_GHC2_1112_MONOMER or MetaCyc_GHC2_2608_MONOMER

529. MNXR22400_i
   cyclic- 3,4-O-oxalyl-L-threonate <=> cyclic-2,3-O-oxalyl-L-threonate  (intracellular)

530. MNXR22398_i
   2,3-diketogulonate <=> 2-carboxy-L-xylonolactone  (intracellular)

531. MNXR22399_i
   H2O + 2-carboxy-L-xylonolactone <=> H(+) + 2-carboxy-L-threo-pentonate  (intracellular)

532. MNXR20312_i
   a protein with oxidized disulfide bonds <=> a protein with reduced sulfide groups  (intracellular)
   Genes: MetaCyc_GHC2_1787_MONOMER

533. MNXR63873_i, EC 2.7.7.-
   single-stranded DNA <=> a short RNA Segment  (intracellular)
   Genes: MetaCyc_GHC2_1772_MONOMER

534. MNXR11325_i, EC 2.7.8.26
   H(+) + GMP(3-) + adenosylcobalamin 5'-phosphate <=> adenosylcobinamide-GDP + alpha-ribazole 5'-phosphate(2-)  (intracellular)
   Genes: MetaCyc_GHC2_150_MONOMER

535. RXN-14006
   S-methyl-5-thio-D-ribulose 1-phosphate(2-) <=> 1-methylthio-xylulose 5-phosphate: C6H11O7PS  (intracellular)

536. MNXR49336_i, EC 5.2.1.8
   peptidylproline (ω = 180) <=> peptidylproline (ω = 0)  (intracellular)
   Genes: MetaCyc_GHC2_257_MONOMER or MetaCyc_GHC2_2006_MONOMER or MetaCyc_GHC2_1051_MONOMER or MetaCyc_GHC2_1052_MONOMER

537. D-arabinose-5-phosphate aldose-ketose-isomerase, EC 5.3.1.13
   D-arabinose 5-phosphate <=> D-ribulose 5-phosphate(2-)  (intracellular)
   Genes: MetaCyc_GHC2_2439_MONOMER

538. MNXR20373_i, EC 2.7.1.6
   H(+) + alpha-D-galactose 1-phosphate(2-) + ADP <=> ATP + alpha-D-galactose  (intracellular)

539. MNXR20037_i, EC 5.3.3.14
   a cis-Δ3-decenoyl-[acp] <=> a trans-Δ2-decenoyl-[acp]  (intracellular)

540. MNXR21330_i, EC 4.2.1.17
   H2O + 4-coumaroyl-CoA <=> 3-(4-hydroxyphenyl)-3-hydroxy-propionyl-CoA  (intracellular)
   Genes: MetaCyc_GHC2_2583_MONOMER or MetaCyc_GHC2_2981_MONOMER or MetaCyc_GHC2_2982_MONOMER

541. MNXR24324_i, EC 3.1.13.1
   AMP + RNase II substrate with no poly-A tail <=> RNase II poly-A substrate mRNA  (intracellular)
   Genes: MetaCyc_GHC2_2359_MONOMER

542. MNXR22956_i, EC 4.2.1.17
   a cis-2-enoyl-CoA + H2O <=> a (3R)-3-hydroxyacyl-CoA  (intracellular)
   Genes: MetaCyc_GHC2_2583_MONOMER or MetaCyc_GHC2_2981_MONOMER or MetaCyc_GHC2_2982_MONOMER

543. MNXR22911_i, EC 4.2.1.119
   H2O + a trans-2-enoyl-CoA <=> a (3R)-3-hydroxyacyl-CoA  (intracellular)
   Genes: MetaCyc_GHC2_2583_MONOMER or MetaCyc_GHC2_2981_MONOMER or MetaCyc_GHC2_2982_MONOMER

544. MNXR62029_i, EC 4.2.1.17
   H2O + methylacrylyl-CoA <=> 3-hydroxy-2-methylpropanoyl-CoA(4-)  (intracellular)
   Genes: MetaCyc_GHC2_2583_MONOMER or MetaCyc_GHC2_2981_MONOMER or MetaCyc_GHC2_2982_MONOMER

545. MNXR63859_i, EC 3.1.11.5
   double-stranded DNA <=> a 5'-phosphooligonucleotide  (intracellular)
   Genes: MetaCyc_GHC2_531_MONOMER or MetaCyc_GHC2_532_MONOMER or MetaCyc_GHC2_533_MONOMER

546. MNXR9339_i, EC 3.1.3.73
   H2O + adenosylcobalamin 5'-phosphate <=> adenosylcobalamin + phosphate  (intracellular)

547. MNXR20822_i, EC 2.3.1.-
   a (R)-3-hydroxycerotoyl-[acp] <=> a trans-hexacos-2-enoyl-[acp] + H2O  (intracellular)

548. MNXR20333_i, EC 4.2.1.17, 4.2.1.74
   H2O + a trans-2-enoyl-CoA <=> a (3S)-3-hydroxyacyl-CoA  (intracellular)
   Genes: MetaCyc_GHC2_2583_MONOMER or MetaCyc_GHC2_2981_MONOMER or MetaCyc_GHC2_2982_MONOMER

549. ATP:protein phosphotransferase, EC 2.7.1.13, 2.7.11.1, 2.7.11.10, 2.7.11.11, 2.7.11.12, 2.7.11.13, 2.7.11.17, 2.7.11.21, 2.7.11.22, 2.7.11.24, 2.7.11.25, 2.7.11.30, 2.7.11.8, 2.7.11.9, 2.7.12.1, 2.7.12.2
   ATP + protein polypeptide chain <=> a phosphoprotein + ADP  (intracellular)
   Genes: MetaCyc_GHC2_1325_MONOMER

550. BIOMASS_REACTION
   glycine + L-tyrosine zwitterion + L-aspartate(1-) + L-lysinium(1+) + L-threonine zwitterion + L-isoleucine zwitterion + L-leucine zwitterion + L-valine zwitterion + L-argininium(1+) + L-asparagine zwitterion + glutamate(1-) + L-glutamine zwitterion + L-proline + L-histidine zwitterion + L-alanine zwitterion + L-serine + L-cysteine zwitterion + L-methionine zwitterion + L-phenylalanine + L-tryptophan zwitterion + AMP + GMP(3-) + CMP + UMP(2-) + dAMP + dGMP(2-) + dCMP(2-) + dTMP + glycogen + ATP => ADP + phosphate + biomass  (biomass)

551. MNXR20651_i, EC 2.7.4.1
   ATP + long chain polyphosphate <=> long chain polyphosphate + ADP  (intracellular)
   Genes: MetaCyc_GHC2_3050_MONOMER